One subsystem of Carnobacterium_maltaromaticum_S44_bc39_testmultiplegenomes (TheMEMOLab/SalmonMicrobialGenomeAtlas_SMGA), a genome-scale metabolic model of Carnobacterium maltaromaticum: 7 reactions and 11 genes.

- Glyceraldehyde 3-phosphate + L-glutamine + D-ribulose 5-phosphate(2-) → L-glutamate + 3 H2O + H+ + phosphate + Pyridoxal 5-phosphate in the cytosol. Pyridoxine biosynthesis glutamine amidotransferase, encoded by Carnobacterium_maltaromaticum_S44_bc39__testmultiplegenomes.RAST.CDS.2613 or Carnobacterium_maltaromaticum_S44_bc39__testmultiplegenomes.RAST.CDS.2612.
- L-glutamate + 2-Oxo-3-hydroxy-4-phosphobutanoate ⇌ 2-Oxoglutarate + O-Phospho-4-hydroxy-L-threonine in the cytosol. O-Phospho-4-hydroxy-L-threonine:2-oxoglutarate aminotransferase (EC 2.6.1.52), encoded by Carnobacterium_maltaromaticum_S44_bc39__testmultiplegenomes.RAST.CDS.1056 or Carnobacterium_maltaromaticum_S44_bc39__testmultiplegenomes.RAST.CDS.1055.
- H2O + O-Phospho-4-hydroxy-L-threonine → 4-Hydroxy-L-threonine + phosphate in the cytosol. 4-Hydroxy-L-threonine synthase (EC 4.2.3, 4.2.3.1), encoded by Carnobacterium_maltaromaticum_S44_bc39__testmultiplegenomes.RAST.CDS.353 or Carnobacterium_maltaromaticum_S44_bc39__testmultiplegenomes.RAST.CDS.354 or Carnobacterium_maltaromaticum_S44_bc39__testmultiplegenomes.RAST.CDS.352.
- H2O + Pyridoxal 5-phosphate → phosphate + Pyridoxal in the cytosol. Pyridoxal 5-Phosphate Phosphatase (EC 3.1.3.74), encoded by Carnobacterium_maltaromaticum_S44_bc39__testmultiplegenomes.RAST.CDS.1544.
- ATP + Pyridoxal → ADP + H+ + Pyridoxal 5-phosphate in the cytosol. Pyridoxal Kinase (EC 2.7.1.35), encoded by (Carnobacterium_maltaromaticum_S44_bc39__testmultiplegenomes.RAST.CDS.913 or Carnobacterium_maltaromaticum_S44_bc39__testmultiplegenomes.RAST.CDS.914) or Carnobacterium_maltaromaticum_S44_bc39__testmultiplegenomes.RAST.CDS.702.
- ATP + Pyridoxamine → ADP + H+ + Pyridoxamine 5-phosphate in the cytosol. Pyridoxamine Kinase (EC 2.7.1.35), encoded by (Carnobacterium_maltaromaticum_S44_bc39__testmultiplegenomes.RAST.CDS.914 or Carnobacterium_maltaromaticum_S44_bc39__testmultiplegenomes.RAST.CDS.913) or Carnobacterium_maltaromaticum_S44_bc39__testmultiplegenomes.RAST.CDS.702.
- ATP + Pyridoxine → ADP + H+ + Pyridoxine 5-phosphate in the cytosol. Pyridoxine Kinase (EC 2.7.1.35), encoded by Carnobacterium_maltaromaticum_S44_bc39__testmultiplegenomes.RAST.CDS.914 or Carnobacterium_maltaromaticum_S44_bc39__testmultiplegenomes.RAST.CDS.913.

Subsystem: Vitamin B6 metabolism